Glycolysis / Gluconeogenesis in an organism or community that the file does not name
Subsystem of 1496.3070.PATRIC.KEGGprot.bhi (csbl/cdifficile_diet_interactions), a genome-scale metabolic model of an organism or community that the file does not name. It holds 28 reactions and 65 genes.
The model file names no subsystems; reactions are grouped by the subsystem or pathway that their identifiers have in BiGG, VMH, KEGG or MetaCyc, so a group may be only a fragment of its pathway.
Gene identifiers with a prefix, such as cdf:CD630_07230, appear to be sequence matches in KEGG and can belong to other species.

reaction | equation | compartment | EC | gene rule | PMID
rxn31329_c: Enzyme N6-(Dihydrolipoyl)Lysine:Nad+ Oxidoreductase; Dihydrolipoyl Dehydrogenase | Dihydrolipoamide-E + NAD <-> Enzyme N6-(lipoyl)lysine + NADH + H+ | cytosol | 1.8.1.4 | cdf:CD630_07230 or cdf:CD630_00390 | -
rxn35453_c: pyruvate synthase | CoA + Pyruvate + 2 Oxidizedferredoxin <-> CO2 + Acetyl-CoA + H+ + 2 Reducedferredoxin | cytosol | 1.2.7.-, 1.2.7.1 | cdf:CD630_01170 or pdc:CDIF630_02431 or cdf:CD630_21980 or pfu:PF1771 or cdf:CD630_01160 or pdc:CDIF630_02671 or pdc:CDIF630_02670 or cdf:CD630_26820 | -
rxn31758_c: Acetate--Coa Ligase (Adp-Forming) | ATP + CoA + Acetate <-> ADP + Phosphate + Acetyl-CoA | cytosol | 6.2.1.13 | tgg:A3K92_07265 | -
rxn38077_c: DIHYDLIPACETRANS-RXN | Acetyl-CoA + Dihydrolipoamide <-> CoA + S-Acetyldihydrolipoamide | cytosol | 2.3.1.12 | cdf:CD630_00380 | -
rxn38034_c: ALCOHOL-DEHYDROG-RXN | Ethanol + NAD <-> NADH + H+ + Acetaldehyde | cytosol | 1.1.1.1, 1.1.1.71 | pdc:CDIF630_03291 or pfu:PF0075 or pdc:CDIF630_03250 or toc:Toce_0214 | -
rxn31362_c: Aldehyde Dehydrogenase, Putative (Aldh) | H2O + NAD + Acetaldehyde <-> NADH + Acetate + 2 H+ | cytosol | 1.2.1.3, 1.2.1.5 | cdf:CD630_22060 | -
rxn15363_c: Protein-N(pai)-phosphohistidine:sugar N(pai)-phosphotransferase | ALPHA-D-GLUCOSE + Protein N-pros-phosphohistidine <-> 6-O-phosphonato-alpha-D-glucopyranose + Protein histidine | cytosol | 2.7.1.69 | cdf:CD630_30300 or cdf:CD630_25120 or cdf:CD630_30270 or cdf:CD630_31030 or cdc:CD196_2357 or cdf:CD630_26670 or vta:B1055 or pdc:CDIF630_03341 or cdf:CD630_25100 | -
rxn06678_c: Protein-N(pai)-phosphohistidine:sugar N(pai)-phosphotransferase | Salicin + Protein N-pros-phosphohistidine <-> Salicin-6P + Protein histidine | cytosol | 2.7.1.69 | cdf:CD630_25120 or cdf:CD630_30270 or cdf:CD630_31030 or sod:Sant_P0089 or cdc:CD196_2357 or pdc:CDIF630_03341 | -
rxn03482_c: Salicin 6-phosphate glucohydrolase | Salicin-6P + H2O <-> Saligenin + beta-D-Glucose 6-phosphate | cytosol | 3.2.1.86 | cdf:CD630_30950 or cdf:CD630_03890 or cdf:CD630_31240 or cdf:CD630_31150 or cdf:CD630_31360 or pdc:CDIF630_03362 or cdf:CD630_30960 or cdf:CD630_08180 or cdf:CD630_28820 or cdc:CD196_2927 | -
rxn03481_c: Arbutin 6-phosphate glucohydrolase | Arbutin-6P + H2O <-> Quinol + beta-D-Glucose 6-phosphate | cytosol | 3.2.1.86 | cdf:CD630_30950 or cdf:CD630_03890 or cdf:CD630_31240 or cdf:CD630_31150 or cdf:CD630_31360 or pdc:CDIF630_03362 or cdf:CD630_30960 or cdf:CD630_08180 or cdf:CD630_28820 or cdc:CD196_2927 | -
rxn33404_c: Glucokinase | ATP + beta-D-Glucose <-> ADP + H+ + beta-D-Glucose 6-phosphate | cytosol | 2.7.1.1, 2.7.1.2 | mfla:GO485_10425 or bce:BC0441 or cdf:CD630_24590 or pnr:AT302_01195 or plw:D5F53_09795 or upv:EJN92_03410 or vil:CFK37_10350 or aqt:FN924_15425 or myl:C3E77_01360 | -
rxn34220_c: Glucose-6-Phosphate Isomerase | D-glucose-6-phosphate <-> beta-D-Glucose 6-phosphate | cytosol | 5.1.3.15, 5.3.1.9 | cdf:CD630_32850 | -
rxn33486_c: Glucose-6-Phosphate Isomerase | beta-D-Glucose 6-phosphate <-> D-fructose-6-phosphate | cytosol | 5.3.1.9 | cdf:CD630_32850 | -
rxn06860_c: Protein-N(pai)-phosphohistidine:sugar N(pai)-phosphotransferase | Ursin + Protein N-pros-phosphohistidine <-> Arbutin-6P + Protein histidine | cytosol | 2.7.1.69 | cdf:CD630_25120 or cdf:CD630_30270 or cdf:CD630_31030 or sod:Sant_P0089 or cdc:CD196_2357 or pdc:CDIF630_03341 | -
rxn38359_c: ATP:alpha-D-glucose 6-phosphotransferase | ATP + ALPHA-D-GLUCOSE <-> ADP + H+ + 6-O-phosphonato-alpha-D-glucopyranose | cytosol | 2.7.1.1, 2.7.1.2 | mfla:GO485_10425 or bce:BC0441 or cdf:CD630_24590 or pnr:AT302_01195 or plw:D5F53_09795 or upv:EJN92_03410 or vil:CFK37_10350 or aqt:FN924_15425 or myl:C3E77_01360 | -
rxn38399_c: RXN-6182 | 6-O-phosphonato-alpha-D-glucopyranose <-> 6-O-phosphonato-beta-D-fructofuranose | cytosol | 5.3.1.9 | cdf:CD630_32850 | -
rxn38004_c: 6-phosphofructokinase | ATP + 6-O-phosphonato-beta-D-fructofuranose <-> ADP + H+ + 1,6-di-O-phosphonato-beta-D-fructofuranose | cytosol | 2.7.1.11 | cdf:CD630_31100 or pdc:CDIF630_03359 or cdf:CD630_33950 | -
rxn38097_c: 1,6-Diphosphofructose aldolase | 1,6-di-O-phosphonato-beta-D-fructofuranose <-> Glycerone-phosphate + Glyceraldehyde3-phosphate | cytosol | 4.1.2.13 | cdc:CD196_2932 or cdc:CD196_0388 | -
rxn33035_c: Triosephosphate Isomerase | Glyceraldehyde3-phosphate <-> Glycerone-phosphate | cytosol | 5.3.1.1 | cdf:CD630_31720 | -
rxn38113_c: 3-phosphoglyceraldehyde dehydrogenase | Glyceraldehyde3-phosphate + NAD + Phosphate <-> 1,3-Bisphospho-D-glycerate + NADH + H+ | cytosol | 1.2.1.12, 1.2.1.59 | pdc:CDIF630_01964 or cdf:CD630_31740 | -
rxn38257_c: 3-PGK | ATP + 3-Phosphoglycerate <-> ADP + 1,3-Bisphospho-D-glycerate | cytosol | 2.7.2.3 | cdf:CD630_31730 or dsd:GD606_04755 | -
rxn00779_c: D-glyceraldehyde 3-phosphate:NADP+ oxidoreductase | H2O + NADP + Glyceraldehyde3-phosphate <-> 3-Phosphoglycerate + NADPH + 2 H+ | cytosol | 1.2.1.9 | cdf:CD630_05800 | -
rxn30665_c: D-fructose 1,6-diphosphatase | H2O + 1,6-di-O-phosphonato-beta-D-fructofuranose <-> Phosphate + 6-O-phosphonato-beta-D-fructofuranose | cytosol | 3.1.3.11 | cdf:CD630_11910 | -
rxn33867_c: Phosphoglucomutase | Glucose-1-phosphate <-> D-glucose-6-phosphate | cytosol | 5.4.2.2, 5.4.2.5 | cdf:CD630_15770 or cdf:CD630_27800 or salx:SALLE_v1c03860 | -
rxn37953_c: 14-3-2-protein | 2-Phospho-D-glycerate <-> H2O + Phosphoenolpyruvate | cytosol | 4.2.1.11 | cdf:CD630_31700 | -
rxn00305_c: Gtp:Oxaloacetate Carboxy-Lyase (Adding Gtp;Phosphoenolpyruvate-Forming) | Oxaloacetate + GTP <-> CO2 + GDP + Phosphoenolpyruvate | cytosol | 4.1.1.32 | tbm:BK010_04020 | -
rxn00519_c: Itp:Oxaloacetate Carboxy-Lyase (Adding Itp; Phosphoenolpyruvate-Forming) | Oxaloacetate + ITP -> CO2 + Phosphoenolpyruvate + IDP | cytosol | 4.1.1.32 | tbm:BK010_04020 | -
rxn34185_c: Aldose 1-epimerase | D-Glucose <-> beta-D-Glucose | cytosol | 5.1.3.3 | synp:Syn7502_02178 | -

Genes: cdf:CD630_30950, cdf:CD630_03890, cdf:CD630_31240, cdf:CD630_31150, cdf:CD630_31360, pdc:CDIF630_03362, cdf:CD630_30960, cdf:CD630_08180, cdf:CD630_28820, cdc:CD196_2927, cdf:CD630_07230, cdf:CD630_00390, pdc:CDIF630_01964, cdf:CD630_31740, cdf:CD630_01170, pdc:CDIF630_02431, cdf:CD630_21980, pfu:PF1771, cdf:CD630_01160, pdc:CDIF630_02671, pdc:CDIF630_02670, cdf:CD630_26820, pdc:CDIF630_03291, pfu:PF0075, pdc:CDIF630_03250, toc:Toce_0214, cdf:CD630_30300, cdf:CD630_25120, cdf:CD630_30270, cdf:CD630_31030, cdc:CD196_2357, cdf:CD630_26670, vta:B1055, pdc:CDIF630_03341, cdf:CD630_25100, mfla:GO485_10425, bce:BC0441, cdf:CD630_24590, pnr:AT302_01195, plw:D5F53_09795, upv:EJN92_03410, vil:CFK37_10350, aqt:FN924_15425, myl:C3E77_01360, sod:Sant_P0089, cdf:CD630_15770, cdf:CD630_27800, salx:SALLE_v1c03860, cdf:CD630_31720, cdf:CD630_22060, cdf:CD630_31100, pdc:CDIF630_03359, cdf:CD630_33950, cdf:CD630_05800, tgg:A3K92_07265, cdc:CD196_2932, cdc:CD196_0388, cdf:CD630_31730, dsd:GD606_04755, cdf:CD630_31700, cdf:CD630_32850, tbm:BK010_04020, cdf:CD630_00380, cdf:CD630_11910, synp:Syn7502_02178